A KEGG organism pathway
Organism: Arthrobacter sp. ATA002 (Prokaryotes > Bacteria > Actinomycetota > Arthrobacter)
Derived from the reference map by orthology, which does not show that the pathway is active here.
Only part of this genome's gene assignments is listed here.

[Reactions]
* 5-Phospho-alpha-D-ribose 1-diphosphate <=> 1-(5-Phospho-D-ribosyl)-ATP. 1-(5-Phospho-D-ribosyl)-ATP + Diphosphate <=> ATP + 5-Phospho-alpha-D-ribose 1-diphosphate (R01071, EC 2.4.2.17). Catalysed by ATP phosphoribosyltransferase: hisG (OL239_12270).
* Phosphoribosyl-AMP => 5-(5-Phospho-D-ribosylaminoformimino)-1-(5-phosphoribosyl)-imidazole-4-carboxamide. Phosphoribosyl-AMP + H2O <=> 5-(5-Phospho-D-ribosylaminoformimino)-1-(5-phosphoribosyl)-imidazole-4-carboxamide (R04037, EC 3.5.4.19). Catalysed by phosphoribosyl-AMP cyclohydrolase: hisI (OL239_12220).
* N-(5'-Phospho-D-1'-ribulosylformimino)-5-amino-1-(5''-phospho-D-ribosyl)-4-imidazolecarboxamide => D-erythro-1-(Imidazol-4-yl)glycerol 3-phosphate. N-(5'-Phospho-D-1'-ribulosylformimino)-5-amino-1-(5''-phospho-D-ribosyl)-4-imidazolecarboxamide + L-Glutamine <=> D-erythro-1-(Imidazol-4-yl)glycerol 3-phosphate + 1-(5'-Phosphoribosyl)-5-amino-4-imidazolecarboxamide + L-Glutamate (R04558, EC 4.3.2.10). Catalysed by imidazole glycerol-phosphate synthase subunit HisH: hisH (OL239_13875).
* L-Histidinol phosphate => L-Histidinol. L-Histidinol phosphate + H2O <=> L-Histidinol + Orthophosphate (R03013, EC 3.1.3.15). Catalysed by histidinol-phosphatase: hisN (OL239_06190).
* L-Histidinol => L-Histidinal. L-Histidinol + NAD+ <=> L-Histidinal + NADH + H+ (R03012, EC 1.1.1.23). Catalysed by histidinol dehydrogenase: hisD (OL239_13190).
* L-Histidinal => L-Histidine. L-Histidinal + H2O + NAD+ <=> L-Histidine + NADH + H+ (R01163, EC 1.1.1.23). Catalysed by histidinol dehydrogenase: hisD.
* 4-Imidazolone-5-propanoate => N-Formimino-L-glutamate. 4-Imidazolone-5-propanoate + H2O <=> N-Formimino-L-glutamate (R02288, EC 3.5.2.7). Catalysed by imidazolonepropionase: hutI (OL239_14475).

The pathway described above: Histidine metabolism - Arthrobacter sp. ATA002
KEGG pathway arta00340
Class: Metabolism > Amino acid metabolism
